649756.0 (lanl/friendlyNets): beta-Alanine metabolism
Organism: Anaerostipes hadrus
3 reactions and 3 genes.
The model file names no subsystems; reactions are grouped by the subsystem or pathway that their identifiers have in BiGG, VMH, KEGG or MetaCyc, so a group may be only a fragment of its pathway.

1. L-aspartate 1-carboxy-lyase (beta-alanine-forming) (rxn00346_c0), EC 4.1.1.11, 4.1.1.15
   L-Aspartate + H+ => CO2 + beta-Alanine  (cytosol)
   Genes: CBL39197.1

2. 3-aminopropanal:NAD+ oxidoreductase (rxn00653_c0), EC 1.2.1.-, 1.2.1.19, 1.2.1.3
   NADH + 2 H+ + beta-Alanine <=> 3-Aminopropanal + H2O + NAD  (cytosol)
   Genes: CBL38328.1

3. (R)-Pantoate:beta-alanine ligase (AMP-forming) (rxn01791_c0), EC 6.3.2.1
   ATP + beta-Alanine + Pantoate => PPi + AMP + 2 H+ + PAN  (cytosol)
   Genes: CBL39196.1